One subsystem of lane122s000519_bin.3.s (franciscozorrilla/soil_auxo), a genome-scale metabolic model of an organism or community that the file does not name: 4 reactions and 3 genes.
The model file names no subsystems; reactions are grouped by the subsystem or pathway that their identifiers have in BiGG, VMH, KEGG or MetaCyc, so a group may be only a fragment of its pathway.

1. Hydroxyethylthiazole kinase
   4-Methyl-5-(2-hydroxyethyl)-thiazole + ATP => 4-Methyl-5-(2-phosphoethyl)-thiazole + ADP + H+  (cytosol)

2. Nucleotide phosphatase
   Nicotinate D-ribonucleoside + Phosphate <=> Nicotinate + Alpha-D-Ribose 1-phosphate + H+  (cytosol)

3. Hydrogen peroxide reductase (thioredoxin), EC 1.11.1.15, 1.11.1.16
   Hydrogen peroxide + Reduced thioredoxin => 2 H2O + Oxidized thioredoxin  (cytosol)
   Genes: NODE_11_length_168147_cov_53_234444_138 or (NODE_11_length_168147_cov_53_234444_138 and NODE_3_length_535784_cov_66_947266_429) or (NODE_11_length_168147_cov_53_234444_138 and NODE_3_length_535784_cov_66_947266_481)
   MetaNetX MNXR104815

4. Thiazole phosphate synthesis
   ATP + L-Cysteine + 1-deoxy-D-xylulose 5-phosphate + L-Tyrosine => 4-Hydroxy-benzyl alcohol + 4-Methyl-5-(2-phosphoethyl)-thiazole + L-Alanine + AMP + CO2 + H2O + Diphosphate + H+  (cytosol)

Genes: NODE_11_length_168147_cov_53_234444_138, NODE_3_length_535784_cov_66_947266_429, NODE_3_length_535784_cov_66_947266_481

Subsystem: Cofactor and Prosthetic Group Metabolism